One subsystem of AGORA2 Escherichia coli KTE201, a genome-scale metabolic model of Escherichia coli KTE201, version 2.01: 1135 reactions (part 2 of 5).

212. N-(4-Hydroxyphenyl)Propanamide Glucuronide (AM5 Glucuronide) diffusion extracellular to periplasm
   N-(4-Hydroxyphenyl)Propanamide Glucuronide (AM5 Glucuronide) [extracellular space] <-> N-(4-Hydroxyphenyl)Propanamide Glucuronide (AM5 Glucuronide) [periplasm]

213. Glucuronate transport in via proton symport N-(4-Hydroxyphenyl)Propanamide Glucuronide (AM5 Glucuronide), periplasmatic
   N-(4-Hydroxyphenyl)Propanamide Glucuronide (AM5 Glucuronide) [periplasm] + H+ [periplasm] -> N-(4-Hydroxyphenyl)Propanamide Glucuronide (AM5 Glucuronide) [cytosol] + H+ [cytosol]

214. beta-glucuronidase reaction product export N-(4-Hydroxyphenyl)Propanamide (AM5), periplasmatic
   N-(4-Hydroxyphenyl)Propanamide (AM5) [cytosol] -> N-(4-Hydroxyphenyl)Propanamide (AM5) [periplasm]

215. N-(4-Hydroxyphenyl)Propanamide (AM5) diffusion extracellular to periplasm
   N-(4-Hydroxyphenyl)Propanamide (AM5) [extracellular space] <-> N-(4-Hydroxyphenyl)Propanamide (AM5) [periplasm]

216. Desmethylnoralfentanil Glucuronide (AM6 Glucuronide) diffusion extracellular to periplasm
   Desmethylnoralfentanil Glucuronide (AM6 Glucuronide) [extracellular space] <-> Desmethylnoralfentanil Glucuronide (AM6 Glucuronide) [periplasm]

217. Glucuronate transport in via proton symport Desmethylnoralfentanil Glucuronide (AM6 Glucuronide), periplasmatic
   Desmethylnoralfentanil Glucuronide (AM6 Glucuronide) [periplasm] + H+ [periplasm] -> Desmethylnoralfentanil Glucuronide (AM6 Glucuronide) [cytosol] + H+ [cytosol]

218. beta-glucuronidase reaction product export Desmethylnoralfentanil (AM6), periplasmatic
   Desmethylnoralfentanil (AM6) [cytosol] -> Desmethylnoralfentanil (AM6) [periplasm]

219. Desmethylnoralfentanil (AM6) diffusion extracellular to periplasm
   Desmethylnoralfentanil (AM6) [extracellular space] <-> Desmethylnoralfentanil (AM6) [periplasm]

220. Carboxylamiodarone Glucuronide (M19) diffusion extracellular to periplasm
   Carboxylamiodarone Glucuronide (M19) [extracellular space] <-> Carboxylamiodarone Glucuronide (M19) [periplasm]

221. Glucuronate transport in via proton symport Carboxylamiodarone Glucuronide (M19), periplasmatic
   Carboxylamiodarone Glucuronide (M19) [periplasm] + H+ [periplasm] -> Carboxylamiodarone Glucuronide (M19) [cytosol] + H+ [cytosol]

222. beta-glucuronidase reaction product export Carboxylamiodarone (M12), periplasmatic
   Carboxylamiodarone (M12) [cytosol] -> Carboxylamiodarone (M12) [periplasm]

223. Carboxylamiodarone (M12) diffusion extracellular to periplasm
   Carboxylamiodarone (M12) [extracellular space] <-> Carboxylamiodarone (M12) [periplasm]

224. Amiodarone Glucuronide (M16) diffusion extracellular to periplasm
   Amiodarone Glucuronide (M16) [extracellular space] <-> Amiodarone Glucuronide (M16) [periplasm]

225. Glucuronate transport in via proton symport Amiodarone Glucuronide (M16), periplasmatic
   Amiodarone Glucuronide (M16) [periplasm] + H+ [periplasm] -> Amiodarone Glucuronide (M16) [cytosol] + H+ [cytosol]

226. beta-glucuronidase reaction product export Amiodarone, periplasmatic
   Amiodarone [cytosol] -> Amiodarone [periplasm]

227. Amiodarone diffusion extracellular to periplasm
   Amiodarone [extracellular space] <-> Amiodarone [periplasm]

228. Amantadine M6 Glucuronide diffusion extracellular to periplasm
   Amantadine M6 Glucuronide [extracellular space] <-> Amantadine M6 Glucuronide [periplasm]

229. Glucuronate transport in via proton symport Amantadine M6 Glucuronide, periplasmatic
   Amantadine M6 Glucuronide [periplasm] + H+ [periplasm] -> Amantadine M6 Glucuronide [cytosol] + H+ [cytosol]

230. beta-glucuronidase reaction product export Oxidation Product Of M3 M6, periplasmatic
   Oxidation Product Of M3 M6 [cytosol] -> Oxidation Product Of M3 M6 [periplasm]

231. Oxidation Product Of M3 M6 diffusion extracellular to periplasm
   Oxidation Product Of M3 M6 [extracellular space] <-> Oxidation Product Of M3 M6 [periplasm]

232. 4-Aminobenzoylglycine Glucuronide diffusion extracellular to periplasm
   4-Aminobenzoylglycine Glucuronide [extracellular space] <-> 4-Aminobenzoylglycine Glucuronide [periplasm]

233. Glucuronate transport in via proton symport 4-Aminobenzoylglycine Glucuronide, periplasmatic
   4-Aminobenzoylglycine Glucuronide [periplasm] + H+ [periplasm] -> 4-Aminobenzoylglycine Glucuronide [cytosol] + H+ [cytosol]

234. beta-glucuronidase reaction product export 4-Aminobenzoylglycine, periplasmatic
   4-Aminobenzoylglycine [cytosol] -> 4-Aminobenzoylglycine [periplasm]

235. 4-Aminobenzoylglycine diffusion extracellular to periplasm
   4-Aminobenzoylglycine [extracellular space] <-> 4-Aminobenzoylglycine [periplasm]

236. L-arabinose diffusion extracellular to periplasm
   L-arabinose [extracellular space] <-> L-arabinose [periplasm]

237. L-arabinose transport via ABC system, periplasmatic, EC 3.6.3.17
   L-arabinose [periplasm] + ATP [cytosol] + H2O [cytosol] -> ADP [cytosol] + L-arabinose [cytosol] + H+ [cytosol] + phosphate [cytosol]

238. Arbutin diffusion extracellular to periplasm
   Arbutin [extracellular space] <-> Arbutin [periplasm]

239. arbutin transport via PEP:Pyr PTS, periplasmatic
   Arbutin [periplasm] + Phosphoenolpyruvate [cytosol] -> Arbutin 6-phosphate [cytosol] + Pyruvate [cytosol]

240. L-arginine diffusion extracellular to periplasm
   L-arginine [extracellular space] <-> L-arginine [periplasm]

241. Y+Lat2 Utilized Transport, periplasmatic
   L-arginine [periplasm] + Ornithine [cytosol] <-> L-arginine [cytosol] + Ornithine [periplasm]

242. Ornithine diffusion extracellular to periplasm
   Ornithine [extracellular space] <-> Ornithine [periplasm]

243. putrescine/ornithine antiporter, periplasmatic
   Ornithine [cytosol] + Putrescine [periplasm] <-> Ornithine [periplasm] + Putrescine [cytosol]

244. putrescine excretion (cytosol to extracellular), periplasmatic
   Putrescine [cytosol] -> Putrescine [periplasm]

245. Putrescine-ABC transport, periplasmatic, EC 3.6.3.31
   ATP [cytosol] + H2O [cytosol] + Putrescine [periplasm] -> ADP [cytosol] + H+ [cytosol] + phosphate [cytosol] + Putrescine [cytosol]

246. putrescine transport in via proton symport, periplasmatic
   H+ [periplasm] + Putrescine [periplasm] -> H+ [cytosol] + Putrescine [cytosol]

247. Putrescine diffusion extracellular to periplasm
   Putrescine [extracellular space] <-> Putrescine [periplasm]

248. L-asparagine diffusion extracellular to periplasm
   L-asparagine [extracellular space] <-> L-asparagine [periplasm]

249. L-asparagine reversible transport via proton symport, periplasmatic
   L-asparagine [periplasm] + H+ [periplasm] <-> L-asparagine [cytosol] + H+ [cytosol]

250. L-aspartate diffusion extracellular to periplasm
   L-aspartate [extracellular space] <-> L-aspartate [periplasm]

251. L-aspartate transport via ABC system, periplasmatic, EC 3.6.3.21
   L-aspartate [periplasm] + ATP [cytosol] + H2O [cytosol] -> ADP [cytosol] + L-aspartate [cytosol] + H+ [cytosol] + phosphate [cytosol]

252. Aspartate transport via proton symport (2 H) irreversible, periplasmatic
   L-aspartate [periplasm] + 2 H+ [periplasm] -> L-aspartate [cytosol] + 2 H+ [cytosol]

253. L-asparate transport via proton symport (3 H), periplasmatic
   L-aspartate [periplasm] + 3 H+ [periplasm] -> L-aspartate [cytosol] + 3 H+ [cytosol]

254. beta-glucuronidase reaction product export atorvastatin-acid, periplasmatic
   atorvastatin-acid [cytosol] -> atorvastatin-acid [periplasm]

255. atorvastatin-acid diffusion extracellular to periplasm
   atorvastatin-acid [extracellular space] <-> atorvastatin-acid [periplasm]

256. atorvastatin-acyl-glucuronide / G2 diffusion extracellular to periplasm
   atorvastatin-acyl-glucuronide / G2 [extracellular space] <-> atorvastatin-acyl-glucuronide / G2 [periplasm]

257. Glucuronate transport in via proton symport atorvastatin-acyl-glucuronide / G2, periplasmatic
   atorvastatin-acyl-glucuronide / G2 [periplasm] + H+ [periplasm] -> atorvastatin-acyl-glucuronide / G2 [cytosol] + H+ [cytosol]

258. atorvastatin-ether-glucuronide -G1 diffusion extracellular to periplasm
   atorvastatin-ether-glucuronide -G1 [extracellular space] <-> atorvastatin-ether-glucuronide -G1 [periplasm]

259. Glucuronate transport in via proton symport atorvastatin-ether-glucuronide -G1, periplasmatic
   atorvastatin-ether-glucuronide -G1 [periplasm] + H+ [periplasm] -> atorvastatin-ether-glucuronide -G1 [cytosol] + H+ [cytosol]

260. atorvastatin-lactone-ether-glucuronide / G3 diffusion extracellular to periplasm
   atorvastatin-lactone-ether-glucuronide / G3 [extracellular space] <-> atorvastatin-lactone-ether-glucuronide / G3 [periplasm]

261. Glucuronate transport in via proton symport atorvastatin-lactone-ether-glucuronide / G3, periplasmatic
   atorvastatin-lactone-ether-glucuronide / G3 [periplasm] + H+ [periplasm] -> atorvastatin-lactone-ether-glucuronide / G3 [cytosol] + H+ [cytosol]

262. beta-glucuronidase reaction product export atorvastatin-lactone, periplasmatic
   atorvastatin-lactone [cytosol] -> atorvastatin-lactone [periplasm]

263. atorvastatin-lactone diffusion extracellular to periplasm
   atorvastatin-lactone [extracellular space] <-> atorvastatin-lactone [periplasm]

264. Bis-(P-Hydroxy-Phenyl)-Pyridyl-2-Methane Glucuronide diffusion extracellular to periplasm
   Bis-(P-Hydroxy-Phenyl)-Pyridyl-2-Methane Glucuronide [extracellular space] <-> Bis-(P-Hydroxy-Phenyl)-Pyridyl-2-Methane Glucuronide [periplasm]

265. Glucuronate transport in via proton symport Bis-(P-Hydroxy-Phenyl)-Pyridyl-2-Methane Glucuronide, periplasmatic
   Bis-(P-Hydroxy-Phenyl)-Pyridyl-2-Methane Glucuronide [periplasm] + H+ [periplasm] -> Bis-(P-Hydroxy-Phenyl)-Pyridyl-2-Methane Glucuronide [cytosol] + H+ [cytosol]

266. beta-glucuronidase reaction product export (Bis-(P-Hydroxyphenyl)-Pyridyl-2-Methane, periplasmatic
   (Bis-(P-Hydroxyphenyl)-Pyridyl-2-Methane [cytosol] -> (Bis-(P-Hydroxyphenyl)-Pyridyl-2-Methane [periplasm]

267. (Bis-(P-Hydroxyphenyl)-Pyridyl-2-Methane diffusion extracellular to periplasm
   (Bis-(P-Hydroxyphenyl)-Pyridyl-2-Methane [extracellular space] <-> (Bis-(P-Hydroxyphenyl)-Pyridyl-2-Methane [periplasm]

268. beta-glucuronidase reaction product export BILR 355, periplasmatic
   BILR 355 [cytosol] -> BILR 355 [periplasm]

269. BILR 355 diffusion extracellular to periplasm
   BILR 355 [extracellular space] <-> BILR 355 [periplasm]

270. BILR M10 diffusion extracellular to periplasm
   BILR M10 [extracellular space] <-> BILR M10 [periplasm]

271. Glucuronate transport in via proton symport BILR M10, periplasmatic
   BILR M10 [periplasm] + H+ [periplasm] -> BILR M10 [cytosol] + H+ [cytosol]

272. BILR M12 diffusion extracellular to periplasm
   BILR M12 [extracellular space] <-> BILR M12 [periplasm]

273. Glucuronate transport in via proton symport BILR M12, periplasmatic
   BILR M12 [periplasm] + H+ [periplasm] -> BILR M12 [cytosol] + H+ [cytosol]

274. beta-glucuronidase reaction product export BILR M14, periplasmatic
   BILR M14 [cytosol] -> BILR M14 [periplasm]

275. BILR M14 diffusion extracellular to periplasm
   BILR M14 [extracellular space] <-> BILR M14 [periplasm]

276. BILR M15 diffusion extracellular to periplasm
   BILR M15 [extracellular space] <-> BILR M15 [periplasm]

277. Glucuronate transport in via proton symport BILR M15, periplasmatic
   BILR M15 [periplasm] + H+ [periplasm] -> BILR M15 [cytosol] + H+ [cytosol]

278. BILR M16 diffusion extracellular to periplasm
   BILR M16 [extracellular space] <-> BILR M16 [periplasm]

279. Glucuronate transport in via proton symport BILR M16, periplasmatic
   BILR M16 [periplasm] + H+ [periplasm] -> BILR M16 [cytosol] + H+ [cytosol]

280. beta-glucuronidase reaction product export BILR M7, periplasmatic
   BILR M7 [cytosol] -> BILR M7 [periplasm]

281. BILR M7 diffusion extracellular to periplasm
   BILR M7 [extracellular space] <-> BILR M7 [periplasm]

282. Bosentan Glucuronide diffusion extracellular to periplasm
   Bosentan Glucuronide [extracellular space] <-> Bosentan Glucuronide [periplasm]

283. Glucuronate transport in via proton symport Bosentan Glucuronide, periplasmatic
   Bosentan Glucuronide [periplasm] + H+ [periplasm] -> Bosentan Glucuronide [cytosol] + H+ [cytosol]

284. beta-glucuronidase reaction product export Bosentan, periplasmatic
   Bosentan [cytosol] -> Bosentan [periplasm]

285. Bosentan diffusion extracellular to periplasm
   Bosentan [extracellular space] <-> Bosentan [periplasm]

286. Biotin diffusion extracellular to periplasm
   Biotin [extracellular space] <-> Biotin [periplasm]

287. Biotin uptake via permease (reversible), periplasmatic
   Biotin [periplasm] <-> Biotin [cytosol]

288. butanesulfonate diffusion extracellular to periplasm
   butanesulfonate [extracellular space] <-> butanesulfonate [periplasm]

289. butanesulfonate transport via ABC system, periplasmatic
   ATP [cytosol] + butanesulfonate [periplasm] + H2O [cytosol] -> ADP [cytosol] + butanesulfonate [cytosol] + H+ [cytosol] + phosphate [cytosol]

290. butyrate diffusion extracellular to periplasm
   Butyrate [extracellular space] <-> Butyrate [periplasm]

291. Butyrate Transport via Proton Symport, Reversible, periplasmatic
   Butyrate [periplasm] + H+ [periplasm] <-> Butyrate [cytosol] + H+ [cytosol]

292. Benzamide transport via proton symport, periplasm
   Benzamide [periplasm] + H+ [periplasm] <-> Benzamide [cytosol] + H+ [cytosol]

293. Benzoic Acid Glucuronide diffusion extracellular to periplasm
   Benzoic Acid Glucuronide [extracellular space] <-> Benzoic Acid Glucuronide [periplasm]

294. Glucuronate transport in via proton symport Benzoic Acid Glucuronide, periplasmatic
   Benzoic Acid Glucuronide [periplasm] + H+ [periplasm] -> Benzoic Acid Glucuronide [cytosol] + H+ [cytosol]

295. beta-glucuronidase reaction product export Benzoate, periplasmatic
   benzoate [cytosol] -> benzoate [periplasm]

296. benzoate diffusion extracellular to periplasm
   benzoate [extracellular space] <-> benzoate [periplasm]

297. chenodeoxycholate diffusion extracellular to periplasm
   chenodeoxycholate [extracellular space] <-> chenodeoxycholate [periplasm]

298. Bile acid transport, chenodeoxycholate, periplasmatic
   chenodeoxycholate [periplasm] + H+ [periplasm] <-> chenodeoxycholate [cytosol] + H+ [cytosol]

299. calcium(2+) diffusion extracellular to periplasm, EC 3.6.3.8
   calcium(2+) [extracellular space] <-> calcium(2+) [periplasm]

300. Calcium transport via proton antiport, irreversible, periplasmatic
   calcium(2+) [periplasm] + H+ [cytosol] -> calcium(2+) [cytosol] + H+ [periplasm]

301. S-carboxy ibuprofen glucuronide diffusion extracellular to periplasm
   S-carboxy ibuprofen glucuronide [extracellular space] <-> S-carboxy ibuprofen glucuronide [periplasm]

302. Glucuronate transport in via proton symport (in),S-carboxy ibuprofen glucuronide, periplasmatic
   S-carboxy ibuprofen glucuronide [periplasm] + H+ [periplasm] -> S-carboxy ibuprofen glucuronide [cytosol] + H+ [cytosol]

303. beta-glucuronidase reaction product export,S-carboxy ibuprofen, periplasmatic
   S-carboxy ibuprofen [cytosol] -> S-carboxy ibuprofen [periplasm]

304. S-carboxy ibuprofen diffusion extracellular to periplasm
   S-carboxy ibuprofen [extracellular space] <-> S-carboxy ibuprofen [periplasm]

305. Cob(I)alamin diffusion extracellular to periplasm
   Cob(I)alamin [extracellular space] <-> Cob(I)alamin [periplasm]

306. Cob(1)alamin transport via ABC system, periplasmatic, EC 3.6.3.33
   ATP [cytosol] + Cob(I)alamin [periplasm] + H2O [cytosol] -> ADP [cytosol] + Cob(I)alamin [cytosol] + H+ [cytosol] + phosphate [cytosol]

307. Cobalamin secretion, periplasmatic
   Cob(I)alamin [cytosol] -> Cob(I)alamin [periplasm]

308. Cob(II)alamin diffusion extracellular to periplasm
   Cob(II)alamin [extracellular space] <-> Cob(II)alamin [periplasm]

309. Cob(II)alamin transport via ABC system, periplasmatic
   ATP [cytosol] + Cob(II)alamin [periplasm] + H2O [cytosol] -> ADP [cytosol] + Cob(II)alamin [cytosol] + H+ [cytosol] + phosphate [cytosol]

310. Carbamazepine Glucuronide diffusion extracellular to periplasm
   Carbamazepine Glucuronide [extracellular space] <-> Carbamazepine Glucuronide [periplasm]

311. Glucuronate transport in via proton symport Carbamazepine Glucuronide, periplasmatic
   Carbamazepine Glucuronide [periplasm] + H+ [periplasm] -> Carbamazepine Glucuronide [cytosol] + H+ [cytosol]

312. beta-glucuronidase reaction product export Carbamazepine, periplasmatic
   Carbamazepine [cytosol] -> Carbamazepine [periplasm]

313. Carbamazepine diffusion extracellular to periplasm
   Carbamazepine [extracellular space] <-> Carbamazepine [periplasm]

314. cadmium transport out via ABC system, periplasmatic
   ATP [cytosol] + Cadmium [cytosol] + H2O [cytosol] -> ADP [cytosol] + Cadmium [periplasm] + H+ [cytosol] + phosphate [cytosol]

315. Cadmium diffusion extracellular to periplasm
   Cadmium [extracellular space] <-> Cadmium [periplasm]

316. CD6168 Glucuronide diffusion extracellular to periplasm
   CD6168 Glucuronide [extracellular space] <-> CD6168 Glucuronide [periplasm]

317. Glucuronate transport in via proton symport CD6168 Glucuronide, periplasmatic
   CD6168 Glucuronide [periplasm] + H+ [periplasm] -> CD6168 Glucuronide [cytosol] + H+ [cytosol]

318. beta-glucuronidase reaction product export CD6168, periplasmatic
   CD6168 [cytosol] -> CD6168 [periplasm]

319. CD6168 diffusion extracellular to periplasm
   CD6168 [extracellular space] <-> CD6168 [periplasm]

320. cellobiose diffusion extracellular to periplasm
   cellobiose [extracellular space] <-> cellobiose [periplasm]

321. cellobiose transport via PEPPyr PTS, periplasmatic
   cellobiose [periplasm] + Phosphoenolpyruvate [cytosol] -> 6-Phospho-beta-D-glucosyl-(1,4)-D-glucose [cytosol] + Pyruvate [cytosol]

322. L-cysteinylglycine diffusion extracellular to periplasm
   L-cysteinylglycine [extracellular space] <-> L-cysteinylglycine [periplasm]

323. L-cysteinylglycine transport via ABC system, periplasmatic
   ATP [cytosol] + L-cysteinylglycine [periplasm] + H2O [cytosol] -> ADP [cytosol] + L-cysteinylglycine [cytosol] + H+ [cytosol] + phosphate [cytosol]

324. Chloramphenicol 3-Glucuronide diffusion extracellular to periplasm
   Chloramphenicol 3-Glucuronide [extracellular space] <-> Chloramphenicol 3-Glucuronide [periplasm]

325. Glucuronate transport in via proton symport Chloramphenicol 3-Glucuronide, periplasmatic
   Chloramphenicol 3-Glucuronide [periplasm] + H+ [periplasm] -> Chloramphenicol 3-Glucuronide [cytosol] + H+ [cytosol]

326. beta-glucuronidase reaction product export Chloramphenicol, periplasmatic
   Chloramphenicol [cytosol] -> Chloramphenicol [periplasm]

327. Chloramphenicol diffusion extracellular to periplasm
   Chloramphenicol [extracellular space] <-> Chloramphenicol [periplasm]

328. Cholate diffusion extracellular to periplasm
   Cholate [extracellular space] <-> Cholate [periplasm]

329. Bile acid transport, cholate, periplasmatic
   Cholate [periplasm] + H+ [periplasm] <-> Cholate [cytosol] + H+ [cytosol]

330. Choline diffusion extracellular to periplasm
   Choline [extracellular space] <-> Choline [periplasm]

331. choline transport via proton symport, reversible, periplasmatic
   Choline [periplasm] + H+ [periplasm] <-> Choline [cytosol] + H+ [cytosol]

332. Citrate diffusion extracellular to periplasm
   Citrate [extracellular space] <-> Citrate [periplasm]

333. Citrate transport via succinate antiport, periplasmatic
   Citrate [periplasm] + Succinate [cytosol] <-> Citrate [cytosol] + Succinate [periplasm]

334. succinate transport via proton symport (2 H), periplasmatic
   2 H+ [periplasm] + Succinate [periplasm] -> 2 H+ [cytosol] + Succinate [cytosol]

335. Succinate transport via diffusion, periplasmatic
   Succinate [cytosol] <-> Succinate [periplasm]

336. Succintate transport via proton symport (3 H), periplasmatic
   3 H+ [periplasm] + Succinate [periplasm] -> 3 H+ [cytosol] + Succinate [cytosol]

337. Succinate diffusion extracellular to periplasm
   Succinate [extracellular space] <-> Succinate [periplasm]

338. iron (III) dicitrate transport via ABC system, periplasmatic
   ATP [cytosol] + 2 Citrate [periplasm] + Fe3+ [periplasm] + H2O [cytosol] -> ADP [cytosol] + 2 Citrate [cytosol] + Fe3+ [cytosol] + H+ [cytosol] + phosphate [cytosol]

339. Carboxycelecoxib Glucuronide diffusion extracellular to periplasm
   Carboxycelecoxib Glucuronide [extracellular space] <-> Carboxycelecoxib Glucuronide [periplasm]

340. Glucuronate transport in via proton symport Carboxycelecoxib Glucuronide, periplasmatic
   Carboxycelecoxib Glucuronide [periplasm] + H+ [periplasm] -> Carboxycelecoxib Glucuronide [cytosol] + H+ [cytosol]

341. beta-glucuronidase reaction product export Carboxycelecoxib, periplasmatic
   Carboxycelecoxib [cytosol] -> Carboxycelecoxib [periplasm]

342. Carboxycelecoxib diffusion extracellular to periplasm
   Carboxycelecoxib [extracellular space] <-> Carboxycelecoxib [periplasm]

343. Celecoxib Glucuronide diffusion extracellular to periplasm
   Celecoxib Glucuronide [extracellular space] <-> Celecoxib Glucuronide [periplasm]

344. Glucuronate transport in via proton symport Celecoxib Glucuronide, periplasmatic
   Celecoxib Glucuronide [periplasm] + H+ [periplasm] -> Celecoxib Glucuronide [cytosol] + H+ [cytosol]

345. beta-glucuronidase reaction product export Celecoxib, periplasmatic
   Celecoxib [cytosol] -> Celecoxib [periplasm]

346. Celecoxib diffusion extracellular to periplasm
   Celecoxib [extracellular space] <-> Celecoxib [periplasm]

347. beta-glucuronidase reaction product export Clopidogrel Carboxylic Acid, periplasmatic
   Clopidogrel Carboxylic Acid [cytosol] -> Clopidogrel Carboxylic Acid [periplasm]

348. Clopidogrel Carboxylic Acid diffusion extracellular to periplasm
   Clopidogrel Carboxylic Acid [extracellular space] <-> Clopidogrel Carboxylic Acid [periplasm]

349. Clopidogrel Acyl-Beta-D-Glucuronide diffusion extracellular to periplasm
   Clopidogrel Acyl-Beta-D-Glucuronide [extracellular space] <-> Clopidogrel Acyl-Beta-D-Glucuronide [periplasm]

350. Glucuronate transport in via proton symport Clopidogrel Acyl-Beta-D-Glucuronide, periplasmatic
   Clopidogrel Acyl-Beta-D-Glucuronide [periplasm] + H+ [periplasm] -> Clopidogrel Acyl-Beta-D-Glucuronide [cytosol] + H+ [cytosol]

351. Chloride diffusion extracellular to periplasm
   Chloride [extracellular space] <-> Chloride [periplasm]

352. Major Facilitator(MFS) TCDB:2.A.1.14.6, periplasmatic
   Chloride [periplasm] <-> Chloride [cytosol]

353. carbon dioxide diffusion extracellular to periplasm
   CO2 [extracellular space] <-> CO2 [periplasm]

354. CO2 Transporter via Diffusion, periplasmatic
   CO2 [periplasm] <-> CO2 [cytosol]

355. Co2+ diffusion extracellular to periplasm
   Co2+ [extracellular space] <-> Co2+ [periplasm]

356. cobalt transport in/out via permease (no H+), periplasmatic
   Co2+ [cytosol] <-> Co2+ [periplasm]

357. L-Carnitine diffusion extracellular to periplasm
   L-Carnitine [extracellular space] <-> L-Carnitine [periplasm]

358. Carnitine/butyrobetaine antiporter, periplasmatic
   L-Carnitine [periplasm] + gamma-butyrobetaine [cytosol] <-> L-Carnitine [cytosol] + gamma-butyrobetaine [periplasm]

359. gamma-butyrobetaine diffusion extracellular to periplasm
   gamma-butyrobetaine [extracellular space] <-> gamma-butyrobetaine [periplasm]

360. beta-glucuronidase reaction product export cerivastatin-M1, periplasmatic
   cerivastatin-M1 [cytosol] -> cerivastatin-M1 [periplasm]

361. cerivastatin-M1 diffusion extracellular to periplasm
   cerivastatin-M1 [extracellular space] <-> cerivastatin-M1 [periplasm]

362. beta-glucuronidase reaction product export cerivastatin-M23, periplasmatic
   cerivastatin-M23 [cytosol] -> cerivastatin-M23 [periplasm]

363. cerivastatin-M23 diffusion extracellular to periplasm
   cerivastatin-M23 [extracellular space] <-> cerivastatin-M23 [periplasm]

364. cytosine diffusion extracellular to periplasm
   cytosine [extracellular space] <-> cytosine [periplasm]

365. cytosine transport in via proton symport, periplasmatic
   cytosine [periplasm] + H+ [periplasm] -> cytosine [cytosol] + H+ [cytosol]

366. crotonobetaine diffusion extracellular to periplasm
   crotonobetaine [extracellular space] <-> crotonobetaine [periplasm]

367. Crotonobetaine transport, periplasmatic
   crotonobetaine [cytosol] -> crotonobetaine [periplasm]

368. Cu2+ diffusion extracellular to periplasm
   Cu2+ [extracellular space] <-> Cu2+ [periplasm]

369. Copper transport via ABC system, periplasmatic
   ATP [cytosol] + Cu2+ [periplasm] + H2O [cytosol] -> ADP [cytosol] + Cu2+ [cytosol] + H+ [cytosol] + phosphate [cytosol]

370. Copper export via ATPase, periplasmatic
   ATP [cytosol] + Cu2+ [cytosol] + H2O [cytosol] -> ADP [cytosol] + Cu2+ [periplasm] + H+ [cytosol] + phosphate [cytosol]

371. cerivastatin-M1-glucuronide diffusion extracellular to periplasm
   cerivastatin-M1-glucuronide [extracellular space] <-> cerivastatin-M1-glucuronide [periplasm]

372. Glucuronate transport in via proton symport cerivastatin-M1-glucuronide, periplasmatic
   cerivastatin-M1-glucuronide [periplasm] + H+ [periplasm] -> cerivastatin-M1-glucuronide [cytosol] + H+ [cytosol]

373. cerivastatin-M23-glucuronide diffusion extracellular to periplasm
   cerivastatin-M23-glucuronide [extracellular space] <-> cerivastatin-M23-glucuronide [periplasm]

374. Glucuronate transport in via proton symport cerivastatin-M23-glucuronide, periplasmatic
   cerivastatin-M23-glucuronide [periplasm] + H+ [periplasm] -> cerivastatin-M23-glucuronide [cytosol] + H+ [cytosol]

375. Cytidine diffusion extracellular to periplasm
   Cytidine [extracellular space] <-> Cytidine [periplasm]

376. Cytidine Transport in via Proton Symport, Reversible, periplasmatic
   Cytidine [periplasm] + H+ [periplasm] <-> Cytidine [cytosol] + H+ [cytosol]

377. Deaminated Amiodarone Glucuronide (M14) diffusion extracellular to periplasm
   Deaminated Amiodarone Glucuronide (M14) [extracellular space] <-> Deaminated Amiodarone Glucuronide (M14) [periplasm]

378. Glucuronate transport in via proton symport Deaminated Amiodarone Glucuronide (M14), periplasmatic
   Deaminated Amiodarone Glucuronide (M14) [periplasm] + H+ [periplasm] -> Deaminated Amiodarone Glucuronide (M14) [cytosol] + H+ [cytosol]

379. beta-glucuronidase reaction product export Deaminated Amiodarone (M5), periplasmatic
   Deaminated Amiodarone (M5) [cytosol] -> Deaminated Amiodarone (M5) [periplasm]

380. Deaminated Amiodarone (M5) diffusion extracellular to periplasm
   Deaminated Amiodarone (M5) [extracellular space] <-> Deaminated Amiodarone (M5) [periplasm]

381. 2-deoxyadenosine diffusion extracellular to periplasm
   2-deoxyadenosine [extracellular space] <-> 2-deoxyadenosine [periplasm]

382. deoxyadenosine transport in via proton symport reversible, periplasmatic
   2-deoxyadenosine [periplasm] + H+ [periplasm] <-> 2-deoxyadenosine [cytosol] + H+ [cytosol]

383. Diclofenac Acyl Glucuronide diffusion extracellular to periplasm
   Diclofenac Acyl Glucuronide [extracellular space] <-> Diclofenac Acyl Glucuronide [periplasm]

384. Glucuronate transport in via proton symport Diclofenac Acyl Glucuronide, periplasmatic
   Diclofenac Acyl Glucuronide [periplasm] + H+ [periplasm] -> Diclofenac Acyl Glucuronide [cytosol] + H+ [cytosol]

385. beta-glucuronidase reaction product export Diclofenac, periplasmatic
   Diclofenac [cytosol] -> Diclofenac [periplasm]

386. Diclofenac diffusion extracellular to periplasm
   Diclofenac [extracellular space] <-> Diclofenac [periplasm]

387. deoxycholic acid diffusion extracellular to periplasm
   deoxycholic acid [extracellular space] <-> deoxycholic acid [periplasm]

388. Deoxycytidine diffusion extracellular to periplasm
   Deoxycytidine [extracellular space] <-> Deoxycytidine [periplasm]

389. deoxycytidine transport in via proton symport reversible, periplasmatic
   Deoxycytidine [periplasm] + H+ [periplasm] <-> Deoxycytidine [cytosol] + H+ [cytosol]

390. Di-N-Desethylamiodarone Glucuronide Conjugate (DDEA_Glc)  diffusion extracellular to periplasm
   Di-N-Desethylamiodarone Glucuronide Conjugate (DDEA_Glc) [extracellular space] <-> Di-N-Desethylamiodarone Glucuronide Conjugate (DDEA_Glc) [periplasm]

391. Glucuronate transport in via proton symport Di-N-Desethylamiodarone Glucuronide Conjugate (DDEA_Glc), periplasmatic
   Di-N-Desethylamiodarone Glucuronide Conjugate (DDEA_Glc) [periplasm] + H+ [periplasm] -> Di-N-Desethylamiodarone Glucuronide Conjugate (DDEA_Glc) [cytosol] + H+ [cytosol]

392. beta-glucuronidase reaction product export Di-N-Desethylamiodarone (DDEA), periplasmatic
   Di-N-Desethylamiodarone (DDEA) [cytosol] -> Di-N-Desethylamiodarone (DDEA) [periplasm]

393. Di-N-Desethylamiodarone (DDEA)  diffusion extracellular to periplasm
   Di-N-Desethylamiodarone (DDEA) [extracellular space] <-> Di-N-Desethylamiodarone (DDEA) [periplasm]

394. Desmethylastemozole Glucuronide diffusion extracellular to periplasm
   Desmethylastemozole Glucuronide [extracellular space] <-> Desmethylastemozole Glucuronide [periplasm]

395. Glucuronate transport in via proton symport Desmethylastemozole Glucuronide, periplasmatic
   Desmethylastemozole Glucuronide [periplasm] + H+ [periplasm] -> Desmethylastemozole Glucuronide [cytosol] + H+ [cytosol]

396. beta-glucuronidase reaction product export Desmethylastemizole, periplasmatic
   Desmethylastemizole [cytosol] -> Desmethylastemizole [periplasm]

397. Desmethylastemizole diffusion extracellular to periplasm
   Desmethylastemizole [extracellular space] <-> Desmethylastemizole [periplasm]

398. Gemcitabine diffusion extracellular to periplasm
   Gemcitabine [extracellular space] <-> Gemcitabine [periplasm]

399. Cytidine Deaminase (Gemcitabine), periplasmatic
   Gemcitabine + H2O + H+ -> 2,2-Difluorodeoxyuridine + Ammonium  (periplasm)

400. 2,2-Difluorodeoxyuridine diffusion extracellular to periplasm
   2,2-Difluorodeoxyuridine [extracellular space] <-> 2,2-Difluorodeoxyuridine [periplasm]

401. glycochenodeoxycholate diffusion extracellular to periplasm
   glycochenodeoxycholate [extracellular space] <-> glycochenodeoxycholate [periplasm]

402. Deoxyguanosine diffusion extracellular to periplasm
   Deoxyguanosine [extracellular space] <-> Deoxyguanosine [periplasm]

403. deoxyguanosine transport in via proton symport, periplasmatic
   Deoxyguanosine [periplasm] + H+ [periplasm] -> Deoxyguanosine [cytosol] + H+ [cytosol]

404. 5,6-Dihydro-5-fluorouracil diffusion extracellular to periplasm
   5,6-Dihydro-5-fluorouracil [extracellular space] <-> 5,6-Dihydro-5-fluorouracil [periplasm]

405. 5,6-Dihydro 5-Fluoro Uracil Transport via Faciliated Diffusion, periplasmatic
   5,6-Dihydro-5-fluorouracil [periplasm] <-> 5,6-Dihydro-5-fluorouracil [cytosol]

406. Digoxin 16-Glucuronide diffusion extracellular to periplasm
   Digoxin 16-Glucuronide [extracellular space] <-> Digoxin 16-Glucuronide [periplasm]

407. Glucuronate transport in via proton symport Digoxin 16-Glucuronide, periplasmatic
   Digoxin 16-Glucuronide [periplasm] + H+ [periplasm] -> Digoxin 16-Glucuronide [cytosol] + H+ [cytosol]

408. beta-glucuronidase reaction product export Digoxin, periplasmatic
   Digoxin [cytosol] -> Digoxin [periplasm]

409. Digoxin diffusion extracellular to periplasm
   Digoxin [extracellular space] <-> Digoxin [periplasm]

410. Deoxyinosine diffusion extracellular to periplasm
   Deoxyinosine [extracellular space] <-> Deoxyinosine [periplasm]

411. deoxyinosine transport in via proton symport, periplasmatic
   Deoxyinosine [periplasm] + H+ [periplasm] -> Deoxyinosine [cytosol] + H+ [cytosol]

412. Deleobuvir Glucuronide diffusion extracellular to periplasm
   Deleobuvir Glucuronide [extracellular space] <-> Deleobuvir Glucuronide [periplasm]

413. Glucuronate transport in via proton symport Deleobuvir Glucuronide, periplasmatic
   Deleobuvir Glucuronide [periplasm] + H+ [periplasm] -> Deleobuvir Glucuronide [cytosol] + H+ [cytosol]

414. beta-glucuronidase reaction product export Deleobuvir, periplasmatic
   Deleobuvir [cytosol] -> Deleobuvir [periplasm]

415. Deleobuvir diffusion extracellular to periplasm
   Deleobuvir [extracellular space] <-> Deleobuvir [periplasm]

416. Dimethylamine diffusion extracellular to periplasm
   Dimethylamine [extracellular space] <-> Dimethylamine [periplasm]

417. Dimethylamine transport via proton symport, reversible, periplasmatic
   Dimethylamine [periplasm] + H+ [periplasm] <-> Dimethylamine [cytosol] + H+ [cytosol]

418. Dimethyl sulfoxide diffusion extracellular to periplasm
   Dimethyl sulfoxide [extracellular space] <-> Dimethyl sulfoxide [periplasm]

419. Dimethyl sulfide diffusion extracellular to periplasm
   Dimethyl sulfide [extracellular space] <-> Dimethyl sulfide [periplasm]

420. beta-glucuronidase reaction product export 5-O-Desmethyl Donepezil, periplasmatic
   5-O-Desmethyl Donepezil [cytosol] -> 5-O-Desmethyl Donepezil [periplasm]

421. 5-O-Desmethyl Donepezil diffusion extracellular to periplasm
   5-O-Desmethyl Donepezil [extracellular space] <-> 5-O-Desmethyl Donepezil [periplasm]

422. beta-glucuronidase reaction product export 6-O-Desmethyldonepezil, periplasmatic
   6-O-Desmethyldonepezil [cytosol] -> 6-O-Desmethyldonepezil [periplasm]

423. 6-O-Desmethyldonepezil diffusion extracellular to periplasm
   6-O-Desmethyldonepezil [extracellular space] <-> 6-O-Desmethyldonepezil [periplasm]

424. Donepezil Metabolite M11 diffusion extracellular to periplasm
   Donepezil Metabolite M11 [extracellular space] <-> Donepezil Metabolite M11 [periplasm]

425. Glucuronate transport in via proton symport Donepezil Metabolite M11, periplasmatic
   Donepezil Metabolite M11 [periplasm] + H+ [periplasm] -> Donepezil Metabolite M11 [cytosol] + H+ [cytosol]

426. Donepezil Metabolite M12 diffusion extracellular to periplasm
   Donepezil Metabolite M12 [extracellular space] <-> Donepezil Metabolite M12 [periplasm]

427. Glucuronate transport in via proton symport Donepezil Metabolite M12, periplasmatic
   Donepezil Metabolite M12 [periplasm] + H+ [periplasm] -> Donepezil Metabolite M12 [cytosol] + H+ [cytosol]

428. Donepezil Metabolite M13 diffusion extracellular to periplasm
   Donepezil Metabolite M13 [extracellular space] <-> Donepezil Metabolite M13 [periplasm]

429. Glucuronate transport in via proton symport Donepezil Metabolite M13, periplasmatic
   Donepezil Metabolite M13 [periplasm] + H+ [periplasm] -> Donepezil Metabolite M13 [cytosol] + H+ [cytosol]

430. Donepezil Metabolite M14 diffusion extracellular to periplasm
   Donepezil Metabolite M14 [extracellular space] <-> Donepezil Metabolite M14 [periplasm]

431. Glucuronate transport in via proton symport Donepezil Metabolite M14, periplasmatic
   Donepezil Metabolite M14 [periplasm] + H+ [periplasm] -> Donepezil Metabolite M14 [cytosol] + H+ [cytosol]

432. beta-glucuronidase reaction product export Donepezil Metabolite M9, periplasmatic
   Donepezil Metabolite M9 [cytosol] -> Donepezil Metabolite M9 [periplasm]

433. Donepezil Metabolite M9 diffusion extracellular to periplasm
   Donepezil Metabolite M9 [extracellular space] <-> Donepezil Metabolite M9 [periplasm]

434. Etravarine Dihydroxylated Glucuronide diffusion extracellular to periplasm
   Etravarine Dihydroxylated Glucuronide [extracellular space] <-> Etravarine Dihydroxylated Glucuronide [periplasm]

435. Glucuronate transport in via proton symport Etravarine Dihydroxylated Glucuronide, periplasmatic
   Etravarine Dihydroxylated Glucuronide [periplasm] + H+ [periplasm] -> Etravarine Dihydroxylated Glucuronide [cytosol] + H+ [cytosol]

436. beta-glucuronidase reaction product export Etravarine Dihydroxylated (M4  M5  M6), periplasmatic
   Etravarine Dihydroxylated (M4, M5, M6) [cytosol] -> Etravarine Dihydroxylated (M4, M5, M6) [periplasm]

437. Etravarine Dihydroxylated (M4, M5, M6) diffusion extracellular to periplasm
   Etravarine Dihydroxylated (M4, M5, M6) [extracellular space] <-> Etravarine Dihydroxylated (M4, M5, M6) [periplasm]

438. Dihydroxyvoriconazole Glucuronide diffusion extracellular to periplasm
   Dihydroxyvoriconazole Glucuronide [extracellular space] <-> Dihydroxyvoriconazole Glucuronide [periplasm]

439. Glucuronate transport in via proton symport Dihydroxyvoriconazole Glucuronide, periplasmatic
   Dihydroxyvoriconazole Glucuronide [periplasm] + H+ [periplasm] -> Dihydroxyvoriconazole Glucuronide [cytosol] + H+ [cytosol]

440. beta-glucuronidase reaction product export Dihydroxyvoriconazole, periplasmatic
   Dihydroxyvoriconazole [cytosol] -> Dihydroxyvoriconazole [periplasm]

441. Dihydroxyvoriconazole diffusion extracellular to periplasm
   Dihydroxyvoriconazole [extracellular space] <-> Dihydroxyvoriconazole [periplasm]

442. 2-deoxy-D-ribose diffusion extracellular to periplasm
   2-deoxy-D-ribose [extracellular space] <-> 2-deoxy-D-ribose [periplasm]

443. Deoxyribose transport via ABC system, periplasmatic
   ATP [cytosol] + 2-deoxy-D-ribose [periplasm] + H2O [cytosol] -> ADP [cytosol] + 2-deoxy-D-ribose [cytosol] + H+ [cytosol] + phosphate [cytosol]

444. Deoxyuridine diffusion extracellular to periplasm
   Deoxyuridine [extracellular space] <-> Deoxyuridine [periplasm]

Subsystem: Transport, periplasmatic